Nucleotide salvage pathway in Enterococcus faecalis B4672
Subsystem of AGORA2 Enterococcus faecalis B4672, a genome-scale metabolic model of Enterococcus faecalis B4672, version 2.01. It holds 4 reactions and 4 genes.

reaction | equation | compartment | EC | gene rule | PMID
ADPT: Adenine Phosphoribosyltransferase | Adenine + 5-Phospho-alpha-D-ribose 1-diphosphate -> AMP + Diphosphate | cytosol | 2.4.2.7, 2.4.2.8 | SQO_RS12610 | -
GUAPRT: Guanine Phosphoribosyltransferase | Guanine + 5-Phospho-alpha-D-ribose 1-diphosphate -> GMP + Diphosphate | cytosol | 2.4.2.22, 2.4.2.7, 2.4.2.8 | SQO_RS05170 | -
HXPRT: Hypoxanthine Phosphoribosyltransferase (Hypoxanthine) | Hypoxanthine + 5-Phospho-alpha-D-ribose 1-diphosphate -> IMP + Diphosphate | cytosol | 2.4.2.8 | SQO_RS05170 | -
UPPRT: uracil phosphoribosyltransferase | 5-Phospho-alpha-D-ribose 1-diphosphate + uracil -> Diphosphate + UMP | cytosol | 2.4.2.9 | (SQO_RS16310 or SQO_RS12770) and SQO_RS12770 | -

Genes: SQO_RS12610, SQO_RS05170, SQO_RS16310, SQO_RS12770